One subsystem of Path2Models BMID000000141838, a genome-scale metabolic model of Geodermatophilus obscurus (strain ATCC 25078 / DSM 43160 / JCM 3152 / G-20): 3 reactions and 3 genes.
The model assigns no subsystems; reactions are grouped by the KEGG pathway of their KEGG reaction, so a group may be only a fragment of its pathway. Arrows are two-way because the pipeline did not curate directions.

1. L-Valine:2-oxoglutarate aminotransferase, EC 2.6.1.42, 2.6.1.6
   3-methyl-2-oxobutanoate + L-glutamate <-> L-valine zwitterion + 2-oxoglutarate  (intracellular)
   Genes: Gobs_3957 or Gobs_4753 or MetaCyc_GI00_4003_MONOMER
   KEGG R01214

2. L-Isoleucine:2-oxoglutarate aminotransferase, EC 2.6.1.42, 2.6.1.67
   2-oxoglutarate + L-isoleucine zwitterion <-> (S)-3-methyl-2-oxovalerate + L-glutamate  (intracellular)
   Genes: Gobs_3957 or MetaCyc_GI00_4003_MONOMER
   KEGG R02199

3. L-Leucine:2-oxoglutarate aminotransferase, EC 2.6.1.42, 2.6.1.6, 2.6.1.67
   4-methyl-2-oxopentanoate + L-glutamate <-> L-leucine zwitterion + 2-oxoglutarate  (intracellular)
   Genes: Gobs_3957 or MetaCyc_GI00_4003_MONOMER
   KEGG R01090

Genes: Gobs_3957, Gobs_4753, MetaCyc_GI00_4003_MONOMER

Subsystem: Glucosinolate biosynthesis